# Metabolic pathways - Bifidobacterium animalis subsp. lactis BB-12 (part 4 of 4)
KEGG pathway bbb01100
Organism: Bifidobacterium animalis subsp. lactis BB-12 (Prokaryotes > Bacteria > Actinomycetota > Bifidobacterium)
Projected from a reference pathway through KEGG orthologs, so not all of it need apply to this organism.

Further reactions:
- Phosphatidyl-myo-inositol monomannoside <=> Triacylated phosphatidyl-myo-inositol monomannoside. Acyl-CoA + Phosphatidyl-myo-inositol monomannoside <=> CoA + Triacylated phosphatidyl-myo-inositol monomannoside (R12039, EC 2.3.1.265). Catalysed by phosphatidylinositol dimannoside acyltransferase: BIF_00294.
- Phosphatidyl-myo-inositol dimannoside <=> Triacylated phosphatidyl-myo-inositol dimannoside. Acyl-CoA + Phosphatidyl-myo-inositol dimannoside <=> CoA + Triacylated phosphatidyl-myo-inositol dimannoside (R12042, EC 2.3.1.265). Catalysed by phosphatidylinositol dimannoside acyltransferase: BIF_00294.
- meso-2,6-Diaminoheptanedioate <=> UDP-N-acetylmuramoyl-L-alanyl-gamma-D-glutamyl-meso-2,6-diaminopimelate. ATP + UDP-N-acetylmuramoyl-L-alanyl-D-glutamate + meso-2,6-Diaminoheptanedioate <=> ADP + Orthophosphate + UDP-N-acetylmuramoyl-L-alanyl-gamma-D-glutamyl-meso-2,6-diaminopimelate (R02788, EC 6.3.2.13). Catalysed by UDP-N-acetylmuramoyl-L-alanyl-D-glutamate--2,6-diaminopimelate ligase: BIF_01077.
- UDP-N-acetylmuramoyl-L-alanyl-gamma-D-glutamyl-meso-2,6-diaminopimelate <=> UDP-N-acetylmuramoyl-L-alanyl-D-glutamyl-6-carboxy-L-lysyl-D-alanyl-D-alanine. ATP + UDP-N-acetylmuramoyl-L-alanyl-gamma-D-glutamyl-meso-2,6-diaminopimelate + D-Alanyl-D-alanine <=> ADP + Orthophosphate + UDP-N-acetylmuramoyl-L-alanyl-D-glutamyl-6-carboxy-L-lysyl-D-alanyl-D-alanine (R04617, EC 6.3.2.10). Catalysed by UDP-N-acetylmuramoyl-tripeptide--D-alanyl-D-alanine ligase: BIF_00378.
- UDP-N-acetylmuramoyl-L-alanyl-D-glutamyl-6-carboxy-L-lysyl-D-alanyl-D-alanine <=> Undecaprenyl-diphospho-N-acetylmuramoyl-L-alanyl-D-glutamyl-meso-2,6-diaminopimeloyl-D-alanyl-D-alanine. UDP-N-acetylmuramoyl-L-alanyl-D-glutamyl-6-carboxy-L-lysyl-D-alanyl-D-alanine + di-trans,poly-cis-Undecaprenyl phosphate <=> UMP + Undecaprenyl-diphospho-N-acetylmuramoyl-L-alanyl-D-glutamyl-meso-2,6-diaminopimeloyl-D-alanyl-D-alanine (R05630, EC 2.7.8.13). Catalysed by phospho-N-acetylmuramoyl-pentapeptide-transferase: BIF_00379.
- Undecaprenyl-diphospho-N-acetylmuramoyl-L-alanyl-D-glutamyl-meso-2,6-diaminopimeloyl-D-alanyl-D-alanine <=> Undecaprenyl-diphospho-N-acetylmuramoyl-(N-acetylglucosamine)-L-alanyl-D-glutamyl-meso-2,6-diaminopimeloyl-D-alanyl-D-alanine. Undecaprenyl-diphospho-N-acetylmuramoyl-L-alanyl-D-glutamyl-meso-2,6-diaminopimeloyl-D-alanyl-D-alanine + UDP-N-acetyl-alpha-D-glucosamine <=> Undecaprenyl-diphospho-N-acetylmuramoyl-(N-acetylglucosamine)-L-alanyl-D-glutamyl-meso-2,6-diaminopimeloyl-D-alanyl-D-alanine + UDP (R05032, EC 2.4.1.227). Catalysed by UDP-N-acetylglucosamine--N-acetylmuramyl-(pentapeptide) pyrophosphoryl-undecaprenol N-acetylglucosamine transferase: murG (BIF_02825).
- Sucrose <=> D-Glucose + D-Fructose. Sucrose + H2O <=> D-Fructose + D-Glucose (R00801, EC 3.2.1.10, 3.2.1.20, 3.2.1.26). Catalysed by oligo-1,6-glucosidase: BIF_01597; alpha-glucosidase: BIF_00496, BIF_01621, BIF_02268; beta-fructofuranosidase: BIF_01865.
- Sucrose <=> D-Glucose 1-phosphate. Sucrose + Orthophosphate <=> D-Fructose + D-Glucose 1-phosphate (R00803, EC 2.4.1.7). Catalysed by sucrose phosphorylase: BIF_02090.
- Cellobiose <=> D-Glucose. Cellobiose + H2O <=> 2 D-Glucose (R00306, EC 3.2.1.21). Catalysed by beta-glucosidase: BIF_01607, BIF_01664; beta-glucosidase: BIF_02125.
- Cellodextrin <=> Cellobiose. Cellodextrin + (n-2) H2O <=> (n-2) D-Glucose + Cellobiose (R02887, EC 3.2.1.21). Catalysed by beta-glucosidase: BIF_01607, BIF_01664; beta-glucosidase: BIF_02125.
- beta-D-Glucoside <=> D-Glucose. beta-D-Glucoside + H2O <=> D-Glucose + ROH (R03527, EC 3.2.1.21). Catalysed by beta-glucosidase: BIF_01607, BIF_01664; beta-glucosidase: BIF_02125.
- L-Arabinose <=> L-Ribulose (R01761, EC 5.3.1.4). Catalysed by L-arabinose isomerase: araA (BIF_01646).
- O-Succinyl-L-homoserine <=> 2-Oxobutanoate. O-Succinyl-L-homoserine + H2O <=> 2-Oxobutanoate + Succinate + Ammonia (R00999, EC 2.5.1.48). Catalysed by cystathionine gamma-synthase: BIF_00399.
- O-Succinyl-L-homoserine <=> L-Homocysteine. O-Succinyl-L-homoserine + Hydrogen sulfide <=> L-Homocysteine + Succinate (R01288, EC 2.5.1.48). Catalysed by cystathionine gamma-synthase: BIF_00399.
- Nicotinate D-ribonucleotide <=> Nicotinate. Nicotinate D-ribonucleotide + Diphosphate + ADP + Orthophosphate <=> Nicotinate + 5-Phospho-alpha-D-ribose 1-diphosphate + ATP + H2O + H+ (R01724, EC 6.3.4.21). Catalysed by nicotinate phosphoribosyltransferase: BIF_01305.
- Nicotinate D-ribonucleotide <=> Deamino-NAD+. Deamino-NAD+ + H2O <=> AMP + Nicotinate D-ribonucleotide (R03004, EC 3.6.1.22). Catalysed by NAD+ diphosphatase: nudC (BIF_00629).
- Nicotinate D-ribonucleotide <=> Nicotinate D-ribonucleoside. Nicotinate D-ribonucleotide + H2O <=> Nicotinate D-ribonucleoside + Orthophosphate (R03346, EC 3.1.3.5). Catalysed by 5'-nucleotidase: BIF_02230.
- NAD+ <=> NADP+. ATP + NAD+ <=> ADP + NADP+ (R00104, EC 2.7.1.23). Catalysed by NAD+ kinase: BIF_00726.
- NAD+ <=> Nicotinamide. NAD+ + Histone N6-acetyl-L-lysine + H2O <=> Nicotinamide + Histone-L-lysine + O-Acetyl-ADP-ribose + H+ (R10633, EC 2.3.1.286). Catalysed by NAD-dependent protein deacetylase/lipoamidase: BIF_01546.
- NAD+ <=> Nicotinamide. NAD+ + Protein N6-acetyl-L-lysine + H2O <=> Nicotinamide + Protein lysine + O-Acetyl-ADP-ribose + H+ (R10634, EC 2.3.1.286). Catalysed by NAD-dependent protein deacetylase/lipoamidase: BIF_01546.
- NAD+ <=> NADP+. NADPH + NAD+ + H+ <=> NADP+ + NADH + H+ (R13176, EC 7.1.1.1). Catalysed by proton-translocating NAD(P)+ transhydrogenase subunit alpha: BIF_00111, BIF_00112; proton-translocating NAD(P)+ transhydrogenase subunit beta: BIF_00441.
- dGDP <=> dGTP. dGTP + Pyruvate <=> dGDP + Phosphoenolpyruvate (R01858, EC 2.7.1.40). Catalysed by pyruvate kinase: pyk.
- dGDP <=> dGMP. ATP + dGMP <=> ADP + dGDP (R02090, EC 2.7.4.8). Catalysed by guanylate kinase: gmk.
- 1,4-beta-D-Mannan <=> D-Mannose. 1,4-beta-D-Mannan + (n-1) H2O <=> n D-Mannose (R01332, EC 3.2.1.78). Catalysed by mannan endo-1,4-beta-mannosidase: BIF_00941.
- L-Alanine <=> D-Alanine (R00401, EC 5.1.1.1). Catalysed by alanine racemase: alr (BIF_02122).
- Formyl-CoA <=> Oxalyl-CoA. Oxalyl-CoA <=> Formyl-CoA + CO2 (R01908, EC 4.1.1.8). Catalysed by oxalyl-CoA decarboxylase: oxc (BIF_00592).
- Formyl-CoA + Oxalate <=> Oxalyl-CoA + Formate. Formyl-CoA + Oxalate <=> Formate + Oxalyl-CoA (R07290, EC 2.8.3.16). Catalysed by formyl-CoA transferase: frc (BIF_01176).
- Indole <=> L-Tryptophan. L-Serine + Indole <=> L-Tryptophan + H2O (R00674, EC 4.2.1.20). Catalysed by tryptophan synthase alpha chain: BIF_00031; tryptophan synthase beta chain: BIF_00318.
- Pyridoxamine phosphate <=> Pyridoxamine. ATP + Pyridoxamine <=> ADP + Pyridoxamine phosphate (R02493, EC 2.7.1.35). Catalysed by pyridoxine kinase: BIF_00789.
- Thiamine <=> 5-(2-Hydroxyethyl)-4-methylthiazole + 4-Amino-5-hydroxymethyl-2-methylpyrimidine. Thiamine + H2O <=> 4-Amino-5-hydroxymethyl-2-methylpyrimidine + 5-(2-Hydroxyethyl)-4-methylthiazole + H+ (R02133, EC 3.5.99.2). Catalysed by thiaminase (transcriptional activator TenA): tenA (BIF_00231).
- 4-Amino-5-aminomethyl-2-methylpyrimidine <=> 4-Amino-5-hydroxymethyl-2-methylpyrimidine. 4-Amino-5-aminomethyl-2-methylpyrimidine + H2O <=> 4-Amino-5-hydroxymethyl-2-methylpyrimidine + Ammonia (R09993, EC 3.5.99.2). Catalysed by thiaminase (transcriptional activator TenA): tenA.
- dTTP <=> dTMP. dTTP + H2O <=> dTMP + Diphosphate (R11323, EC 3.6.1.-). Catalysed by nucleoside triphosphate pyrophosphatase: maf.
- Thymidine <=> dTMP. dTMP + H2O <=> Thymidine + Orthophosphate (R01569, EC 3.1.3.5). Catalysed by 5'-nucleotidase: BIF_02230.
- Biotin <=> Biotinyl-5'-AMP. ATP + Biotin <=> Diphosphate + Biotinyl-5'-AMP (R01074, EC 6.3.4.15). Catalysed by BirA family transcriptional regulator, biotin operon repressor / biotin---[acetyl-CoA-carboxylase] ligase: BIF_01466.
- Biotinyl-5'-AMP <=> Holo-[carboxylase]. Biotinyl-5'-AMP + Apo-[carboxylase] <=> AMP + Holo-[carboxylase] (R05145, EC 6.3.4.15). Catalysed by BirA family transcriptional regulator, biotin operon repressor / biotin---[acetyl-CoA-carboxylase] ligase: BIF_01466.
- HCO3- <=> CO2. HCO3- + H+ <=> CO2 + H2O (R10092, EC 4.2.1.1). Catalysed by carbonic anhydrase: BIF_01655.
- ADP-glucose <=> alpha-Maltose 1-phosphate. ADP-glucose + D-Glucose 1-phosphate <=> ADP + alpha-Maltose 1-phosphate (R11530, EC 2.4.1.342). Catalysed by alpha-maltose-1-phosphate synthase: glgA (BIF_00645).
- alpha-Maltose 1-phosphate <=> Amylose. alpha-Maltose 1-phosphate + Amylose(n) <=> Orthophosphate + Amylose(n+2) (R09994, EC 2.4.99.16). Catalysed by starch synthase (maltosyl-transferring): BIF_01519.
- Starch <=> Dextrin. Starch <=> Dextrin + Maltose (R02112, EC 3.2.1.1). Catalysed by alpha-amylase: BIF_00500.
- Maltodextrin <=> Maltose. Maltodextrin + H2O <=> Maltose (R11262, EC 3.2.1.1). Catalysed by alpha-amylase: BIF_00500.
- Maltose <=> D-Glucose. Maltose + H2O <=> 2 D-Glucose (R00028, EC 3.2.1.20). Catalysed by alpha-glucosidase: BIF_00496, BIF_01621, BIF_02268.
- Maltose <=> D-Glucose. Amylose + n D-Glucose <=> n Maltose (R05196, EC 2.4.1.25). Catalysed by 4-alpha-glucanotransferase: malQ.
- Tetrahydrobiopterin <=> 7,8-Dihydrobiopterin. Tetrahydrobiopterin + NADP+ <=> 7,8-Dihydrobiopterin + NADPH + H+ (R11765, EC 1.5.1.3). Catalysed by dihydrofolate reductase: BIF_01242.
- Naringenin <=> Naringenin 7-O-beta-D-glucoside. Naringenin 7-O-beta-D-glucoside + H2O <=> Naringenin + beta-D-Glucose (R13081, EC 3.2.1.21). Catalysed by beta-glucosidase: BIF_01607, BIF_01664; beta-glucosidase: BIF_02125.
- (S)-4-Hydroxymandelonitrile <=> Dhurrin. Dhurrin + H2O <=> (S)-4-Hydroxymandelonitrile + beta-D-Glucose (R10035, EC 3.2.1.21). Catalysed by beta-glucosidase: BIF_01607, BIF_01664; beta-glucosidase: BIF_02125.
- N-Acylsphingosine <=> Glucosylceramide. Glucosylceramide + H2O <=> D-Glucose + N-Acylsphingosine (R01498, EC 3.2.1.45). Catalysed by glucosylceramidase: BIF_01487, BIF_01558.
- Reduced FMN <=> FMN. Reduced FMN + NADP+ <=> FMN + NADPH + H+ (R05706, EC 1.5.1.38). Catalysed by FMN reductase (NADPH): BIF_01684.
- Propanoate <=> Propanoyl phosphate. ATP + Propanoate <=> ADP + Propanoyl phosphate (R01353, EC 2.7.2.1). Catalysed by acetate kinase: BIF_00693.
- myo-Inositol 4-phosphate <=> myo-Inositol. myo-Inositol 4-phosphate + H2O <=> myo-Inositol + Orthophosphate (R01186, EC 3.1.3.25). Catalysed by myo-inositol-1(or 4)-monophosphatase: BIF_01342.
- 3,4-Dihydroxymandelaldehyde <=> 3,4-Dihydroxyphenylethyleneglycol. 3,4-Dihydroxyphenylethyleneglycol + NAD+ <=> 3,4-Dihydroxymandelaldehyde + NADH + H+ (R04880, EC 1.1.1.1). Catalysed by acetaldehyde dehydrogenase / alcohol dehydrogenase: adhE.
- D-Galactose <=> D-Tagatose (R13545, EC 5.3.1.4). Catalysed by L-arabinose isomerase: araA.
- UDP-L-arabinose <=> UDP-L-arabinofuranose (R09009, EC 5.4.99.9). Catalysed by UDP-galactopyranose mutase: glf.
- Arabinan <=> L-Arabinose. Arabinan + H2O <=> Arabinan + L-Arabinose (R01762, EC 3.2.1.55). Catalysed by alpha-L-arabinofuranosidase: BIF_01649.
- Lactose <=> alpha-D-Glucose + D-Galactose. Lactose + H2O <=> alpha-D-Glucose + D-Galactose (R01678, EC 3.2.1.23). Catalysed by beta-galactosidase: BIF_00647, BIF_01526.
- Raffinose <=> Sucrose. Raffinose + H2O <=> D-Galactose + Sucrose (R01103, EC 3.2.1.22). Catalysed by alpha-galactosidase: BIF_00525, BIF_01624.
- Raffinose <=> Melibiose. Raffinose + H2O <=> Melibiose + D-Fructose (R02410, EC 3.2.1.26). Catalysed by beta-fructofuranosidase: BIF_01865.
- Melibiose <=> D-Glucose. Melibiose + H2O <=> D-Galactose + D-Glucose (R01101, EC 3.2.1.22). Catalysed by alpha-galactosidase: BIF_00525, BIF_01624.
- Stachyose <=> D-Gal alpha 1->6D-Gal alpha 1->6D-Glucose. Stachyose + H2O <=> D-Gal alpha 1->6D-Gal alpha 1->6D-Glucose + D-Fructose (R03635, EC 3.2.1.26). Catalysed by beta-fructofuranosidase: BIF_01865.
- D-Gal alpha 1->6D-Gal alpha 1->6D-Glucose <=> D-Galactose. D-Gal alpha 1->6D-Gal alpha 1->6D-Glucose + H2O <=> D-Galactose + Melibiose (R05549, EC 3.2.1.22). Catalysed by alpha-galactosidase: BIF_00525, BIF_01624.
- Raffinose <=> Stachyose. Stachyose + H2O <=> Raffinose + D-Galactose (R03634, EC 3.2.1.22). Catalysed by alpha-galactosidase: BIF_00525, BIF_01624.
- sn-Glycerol 3-phosphate <=> Glycerol. sn-Glycerol 3-phosphate + H2O <=> Glycerol + Orthophosphate (R00841, EC 3.1.3.21). Catalysed by glycerol-1-phosphatase: BIF_00918.
- sn-Glycerol 3-phosphate <=> Glycerone phosphate. sn-Glycerol 3-phosphate + NAD+ <=> Glycerone phosphate + NADH + H+ (R00842, EC 1.1.1.94). Catalysed by glycerol-3-phosphate dehydrogenase (NAD(P)+): BIF_02405.
- sn-Glycerol 3-phosphate <=> Glycerone phosphate. sn-Glycerol 3-phosphate + NADP+ <=> Glycerone phosphate + NADPH + H+ (R00844, EC 1.1.1.94). Catalysed by glycerol-3-phosphate dehydrogenase (NAD(P)+): BIF_02405.
- Taurocholate <=> Cholic acid. Taurocholate + H2O <=> Cholic acid + Taurine (R02797, EC 3.5.1.24). Catalysed by choloylglycine hydrolase: BIF_00207.
- Glycocholate <=> Cholic acid. Glycocholate + H2O <=> Cholic acid + Glycine (R05835, EC 3.5.1.24). Catalysed by choloylglycine hydrolase: BIF_00207.
- Lactosylceramide <=> Globotriaosylceramide. H2O + Globotriaosylceramide <=> D-Galactose + Lactosylceramide (R05961, EC 3.2.1.22). Catalysed by alpha-galactosidase: BIF_00525, BIF_01624.
- CDP-diacylglycerol <=> Phosphatidylglycerophosphate. CDP-diacylglycerol + sn-Glycerol 3-phosphate <=> CMP + Phosphatidylglycerophosphate (R01801, EC 2.7.8.5). Catalysed by CDP-diacylglycerol---glycerol-3-phosphate 3-phosphatidyltransferase: pgsA (BIF_00018).
- CDP-diacylglycerol + Phosphatidylglycerol <=> Cardiolipin. Phosphatidylglycerol + CDP-diacylglycerol <=> Cardiolipin + CMP (R02030, EC 2.7.8.41). Catalysed by cardiolipin synthase (CMP-forming): BIF_01276.
- D-Glucose 6-phosphate <=> D-Fructose 6-phosphate (R00771, EC 5.3.1.9). Catalysed by glucose-6-phosphate isomerase: pgi.
- D-Glucose 6-phosphate <=> 1D-myo-Inositol 3-phosphate (R07324, EC 5.5.1.4). Catalysed by myo-inositol-1-phosphate synthase: BIF_00908.
- Lactosylceramide <=> Glucosylceramide. Lactosylceramide + H2O <=> Glucosylceramide + D-Galactose (R03355, EC 3.2.1.23). Catalysed by beta-galactosidase: BIF_00647, BIF_01526.
- Cys-Gly <=> Glycine + L-Cysteine. Cys-Gly + H2O <=> L-Cysteine + Glycine (R00899, EC 3.4.11.2). Catalysed by aminopeptidase N: pepN (BIF_00521).
- R-S-Cysteinylglycine <=> S-Substituted L-cysteine. R-S-Cysteinylglycine + H2O <=> S-Substituted L-cysteine + Glycine (R04951, EC 3.4.11.2). Catalysed by aminopeptidase N: pepN.
- ITP <=> IMP. ITP + H2O <=> IMP + Diphosphate (R00720, EC 3.6.1.66). Catalysed by XTP/dITP diphosphohydrolase: BIF_01302.
- Ethanol <=> Acetaldehyde. Ethanol + NAD+ <=> Acetaldehyde + NADH + H+ (R00754, EC 1.1.1.1). Catalysed by acetaldehyde dehydrogenase / alcohol dehydrogenase: adhE.
- Dolichyl phosphate D-mannose <=> GDP-mannose + Dolichyl phosphate. GDP-mannose + Dolichyl phosphate <=> GDP + Dolichyl phosphate D-mannose (R01009, EC 2.4.1.83). Catalysed by dolichol-phosphate mannosyltransferase: BIF_02890.
- D-Ribose <=> D-Ribose 5-phosphate. ATP + D-Ribose <=> ADP + D-Ribose 5-phosphate (R01051, EC 2.7.1.15). Catalysed by ribokinase: BIF_00857.
- ADP-ribose <=> D-Ribose 5-phosphate. ADP-ribose + H2O <=> AMP + D-Ribose 5-phosphate (R01054, EC 3.6.1.13, 3.6.1.-). Catalysed by ADP-ribose diphosphatase: BIF_00208.
- Butanal <=> Butanoyl-CoA. Butanal + CoA + NAD+ <=> Butanoyl-CoA + NADH + H+ (R01172, EC 1.2.1.10). Catalysed by acetaldehyde dehydrogenase / alcohol dehydrogenase: adhE.
- O-Acetyl-L-homoserine <=> L-Homocysteine. O-Acetyl-L-homoserine + Hydrogen sulfide <=> L-Homocysteine + Acetate (R01287, EC 2.5.1.49). Catalysed by O-acetylhomoserine (thiol)-lyase: BIF_00034, BIF_00734, BIF_01213.
- 1,4-beta-D-Xylan <=> D-Xylose. D-Xylose + 1,4-beta-D-Xylan <=> 1,4-beta-D-Xylan + H2O (R01433, EC 3.2.1.37). Catalysed by xylan 1,4-beta-xylosidase: BIF_00092, BIF_00405.
- D-Xylose <=> D-Xylulose (R01432, EC 5.3.1.5). Catalysed by xylose isomerase: xylA.
- Deoxycytidine <=> dCMP. dCMP + H2O <=> Deoxycytidine + Orthophosphate (R01664, EC 3.1.3.5). Catalysed by 5'-nucleotidase: BIF_02230.
- O-Acetyl-L-homoserine <=> L-Homoserine. Acetyl-CoA + L-Homoserine <=> CoA + O-Acetyl-L-homoserine (R01776, EC 2.3.1.31). Catalysed by homoserine O-succinyltransferase/O-acetyltransferase: BIF_01336.
- O-Acetyl-L-homoserine <=> L-Homocysteine. O-Acetyl-L-homoserine + Thiosulfate + Thioredoxin + H+ <=> L-Homocysteine + Sulfite + Thioredoxin disulfide + Acetate (R02026). Catalysed by cystathionine gamma-synthase: BIF_00399; O-acetylhomoserine (thiol)-lyase: BIF_00034, BIF_00734, BIF_01213.
- Nicotinamide-beta-riboside <=> Nicotinamide D-ribonucleotide. Nicotinamide D-ribonucleotide + H2O <=> Nicotinamide-beta-riboside + Orthophosphate (R02323, EC 3.1.3.5). Catalysed by 5'-nucleotidase: BIF_02230.
- Nicotinamide D-ribonucleotide <=> NAD+. NAD+ + H2O <=> AMP + Nicotinamide D-ribonucleotide (R00103, EC 3.6.1.22). Catalysed by NAD+ diphosphatase: nudC.
- Nicotinamide D-ribonucleotide <=> NAD+. ATP + Nicotinamide D-ribonucleotide <=> Diphosphate + NAD+ (R00137, EC 2.7.7.18). Catalysed by nicotinate-nucleotide adenylyltransferase: BIF_00366.
- Nicotinamide D-ribonucleotide <=> Nicotinate D-ribonucleotide. Nicotinamide D-ribonucleotide + H2O <=> Nicotinate D-ribonucleotide + Ammonia (R02322, EC 3.5.1.42). Catalysed by nicotinamide-nucleotide amidase: BIF_00840.
- Deoxyuridine <=> dUMP. dUMP + H2O <=> Deoxyuridine + Orthophosphate (R02102, EC 3.1.3.5). Catalysed by 5'-nucleotidase: BIF_02230.
- beta-D-Fructose 6-phosphate <=> alpha-D-Glucose 6-phosphate. alpha-D-Glucose 6-phosphate <=> beta-D-Fructose 6-phosphate (R02740, EC 5.3.1.9). Catalysed by glucose-6-phosphate isomerase: pgi.
- 2-Deoxy-D-ribose 5-phosphate <=> Deoxyribose. 2-Deoxy-D-ribose 5-phosphate + ADP <=> Deoxyribose + ATP (R02750, EC 2.7.1.15). Catalysed by ribokinase: BIF_00857.
- UDP-N-acetylmuramoyl-L-alanine <=> UDP-N-acetylmuramoyl-L-alanyl-D-glutamate. ATP + UDP-N-acetylmuramoyl-L-alanine + D-Glutamate <=> ADP + Orthophosphate + UDP-N-acetylmuramoyl-L-alanyl-D-glutamate (R02783, EC 6.3.2.9). Catalysed by UDP-N-acetylmuramoylalanine--D-glutamate ligase: murD (BIF_00509).
- UDP-N-acetylmuramoyl-L-alanyl-gamma-D-glutamyl-L-lysine <=> UDPMurNAc(oyl-L-Ala-D-gamma-Glu-L-Lys-D-Ala-D-Ala). ATP + UDP-N-acetylmuramoyl-L-alanyl-gamma-D-glutamyl-L-lysine + D-Alanyl-D-alanine <=> ADP + Orthophosphate + UDPMurNAc(oyl-L-Ala-D-gamma-Glu-L-Lys-D-Ala-D-Ala) (R04573, EC 6.3.2.10). Catalysed by UDP-N-acetylmuramoyl-tripeptide--D-alanyl-D-alanine ligase: BIF_00378.
- UDPMurNAc(oyl-L-Ala-D-gamma-Glu-L-Lys-D-Ala-D-Ala) <=> MurAc(oyl-L-Ala-D-gamma-Glu-L-Lys-D-Ala-D-Ala)-diphospho-undecaprenol. UDPMurNAc(oyl-L-Ala-D-gamma-Glu-L-Lys-D-Ala-D-Ala) + di-trans,poly-cis-Undecaprenyl phosphate <=> UMP + MurAc(oyl-L-Ala-D-gamma-Glu-L-Lys-D-Ala-D-Ala)-diphospho-undecaprenol (R05629, EC 2.7.8.13). Catalysed by phospho-N-acetylmuramoyl-pentapeptide-transferase: BIF_00379.
- MurAc(oyl-L-Ala-D-gamma-Glu-L-Lys-D-Ala-D-Ala)-diphospho-undecaprenol <=> Undecaprenyl-diphospho-N-acetylmuramoyl-(N-acetylglucosamine)-L-alanyl-gamma-D-glutamyl-L-lysyl-D-alanyl-D-alanine. MurAc(oyl-L-Ala-D-gamma-Glu-L-Lys-D-Ala-D-Ala)-diphospho-undecaprenol + UDP-N-acetyl-alpha-D-glucosamine <=> Undecaprenyl-diphospho-N-acetylmuramoyl-(N-acetylglucosamine)-L-alanyl-gamma-D-glutamyl-L-lysyl-D-alanyl-D-alanine + UDP (R05662, EC 2.4.1.227). Catalysed by UDP-N-acetylglucosamine--N-acetylmuramyl-(pentapeptide) pyrophosphoryl-undecaprenol N-acetylglucosamine transferase: murG.
- Undecaprenyl-diphospho-N-acetylmuramoyl-(N-acetylglucosamine)-L-alanyl-gamma-D-glutamyl-L-lysyl-D-alanyl-D-alanine <=> Undecaprenyl-diphospho-N-acetylmuramoyl-(N-acetylglucosamine)-L-alanyl-D-isoglutaminyl-L-lysyl-D-alanyl-D-alanine. ATP + Undecaprenyl-diphospho-N-acetylmuramoyl-(N-acetylglucosamine)-L-alanyl-gamma-D-glutamyl-L-lysyl-D-alanyl-D-alanine + Ammonia <=> ADP + Orthophosphate + Undecaprenyl-diphospho-N-acetylmuramoyl-(N-acetylglucosamine)-L-alanyl-D-isoglutaminyl-L-lysyl-D-alanyl-D-alanine (R05030, EC 6.3.5.13). Catalysed by lipid II isoglutaminyl synthase (glutamine-hydrolysing): BIF_00785; lipid II isoglutaminyl synthase (glutamine-hydrolysing): BIF_00786.
- Undecaprenyl-diphospho-N-acetylmuramoyl-(N-acetylglucosamine)-L-alanyl-gamma-D-glutamyl-L-lysyl-(L-alanyl)-D-alanyl-D-alanine <=> Undecaprenyl-diphospho-N-acetylmuramoyl-(N-acetylglucosamine)-L-alanyl-gamma-D-glutamyl-L-lysyl-(L-alanyl-L-alanyl)-D-alanyl-D-alanine. L-Alanyl-tRNA + Undecaprenyl-diphospho-N-acetylmuramoyl-(N-acetylglucosamine)-L-alanyl-gamma-D-glutamyl-L-lysyl-(L-alanyl)-D-alanyl-D-alanine <=> tRNA(Ala) + Undecaprenyl-diphospho-N-acetylmuramoyl-(N-acetylglucosamine)-L-alanyl-gamma-D-glutamyl-L-lysyl-(L-alanyl-L-alanyl)-D-alanyl-D-alanine (R08780, EC 2.3.2.-). Catalysed by alanine adding enzyme: BIF_00564.
- XTP <=> Xanthosine 5'-phosphate. XTP + H2O <=> Xanthosine 5'-phosphate + Diphosphate (R02720, EC 3.6.1.66). Catalysed by XTP/dITP diphosphohydrolase: BIF_01302.
- Pantetheine <=> Pantetheine 4'-phosphate. ATP + Pantetheine <=> ADP + Pantetheine 4'-phosphate (R02971, EC 2.7.1.33). Catalysed by type III pantothenate kinase: BIF_01412.
- 3-Mercaptolactate <=> Mercaptopyruvate. 3-Mercaptolactate + NAD+ <=> Mercaptopyruvate + NADH + H+ (R03104, EC 1.1.1.27). Catalysed by L-lactate dehydrogenase: BIF_00382, BIF_00419.
- UDP-N-acetylmuramoyl-L-alanine <=> UDP-N-acetylmuramate. ATP + UDP-N-acetylmuramate + L-Alanine <=> ADP + Orthophosphate + UDP-N-acetylmuramoyl-L-alanine (R03193, EC 6.3.2.8). Catalysed by UDP-N-acetylmuramate--alanine ligase: murC (BIF_00646).
- O-Acetyl-L-homoserine <=> L-Cystathionine. O-Acetyl-L-homoserine + L-Cysteine <=> L-Cystathionine + Acetate (R03217, EC 2.5.1.48). Catalysed by cystathionine gamma-synthase: BIF_00399.
- 2-Carboxy-2,5-dihydro-5-oxofuran-2-acetate <=> 2-Oxo-2,3-dihydrofuran-5-acetate. 2-Carboxy-2,5-dihydro-5-oxofuran-2-acetate <=> 2-Oxo-2,3-dihydrofuran-5-acetate + CO2 (R03470, EC 4.1.1.44). Catalysed by 4-carboxymuconolactone decarboxylase: BIF_00416, BIF_02205.
- Carbamate <=> Carbamoyl phosphate. ATP + Carbamate <=> ADP + Carbamoyl phosphate (R01395, EC 6.3.5.5). Catalysed by carbamoyl-phosphate synthase large subunit: carB; carbamoyl-phosphate synthase small subunit: carA.
- L-Selenocysteine <=> L-Alanine + Hydrogen selenide. L-Selenocysteine + Reduced acceptor <=> Hydrogen selenide + L-Alanine + Acceptor (R03599, EC 4.4.1.16). Catalysed by cysteine desulfurase / selenocysteine lyase: sufS (BIF_00622).
- Glutaminyl-tRNA <=> L-Glutamyl-tRNA(Gln). Glutaminyl-tRNA + L-Glutamate + Orthophosphate + ADP <=> L-Glutamyl-tRNA(Gln) + L-Glutamine + ATP + H2O (R03905, EC 6.3.5.7). Catalysed by aspartyl-tRNA(Asn)/glutamyl-tRNA(Gln) amidotransferase subunit A: gatA (BIF_00447); aspartyl-tRNA(Asn)/glutamyl-tRNA(Gln) amidotransferase subunit B: gatB (BIF_00924); aspartyl-tRNA(Asn)/glutamyl-tRNA(Gln) amidotransferase subunit C: gatC (BIF_02930).
- alpha-D-Galactosyl-(1->4)-beta-D-galactosyl-(1->4)-beta-D-glucosyl-(1<->1)-ceramide <=> Lactosylceramide. alpha-D-Galactosyl-(1->4)-beta-D-galactosyl-(1->4)-beta-D-glucosyl-(1<->1)-ceramide + H2O <=> D-Galactose + Lactosylceramide (R03618, EC 3.2.1.22). Catalysed by alpha-galactosidase: BIF_00525, BIF_01624.
- L-Selenocysteine <=> L-Selenocystathionine. O-Phosphorylhomoserine + L-Selenocysteine <=> L-Selenocystathionine + Orthophosphate (R04944, EC 2.5.1.48). Catalysed by cystathionine gamma-synthase: BIF_00399.
- L-Selenocystathionine <=> Selenohomocysteine. L-Selenocystathionine + H2O <=> Selenohomocysteine + Ammonia + Pyruvate (R04941, EC 4.4.1.13). Catalysed by cysteine-S-conjugate beta-lyase: BIF_00733; cysteine-S-conjugate beta-lyase: BIF_00320, BIF_00916.
- Selenohomocysteine <=> L-Selenomethionine. Selenohomocysteine + 5-Methyltetrahydropteroyltri-L-glutamate <=> L-Selenomethionine + Tetrahydropteroyltri-L-glutamate (R09365, EC 2.1.1.14). Catalysed by 5-methyltetrahydropteroyltriglutamate--homocysteine methyltransferase: metE.
- L-Selenomethionine <=> Selenomethionyl-tRNA(Met). ATP + L-Selenomethionine + tRNA(Met) <=> AMP + Diphosphate + Selenomethionyl-tRNA(Met) (R04773, EC 6.1.1.10). Catalysed by methionyl-tRNA synthetase: BIF_02960.
- L-Selenocysteine <=> L-Selenocystathionine. O-Succinyl-L-homoserine + L-Selenocysteine <=> L-Selenocystathionine + Succinate (R04946, EC 2.5.1.48). Catalysed by cystathionine gamma-synthase: BIF_00399.
- trans-3-Chloroallyl aldehyde <=> trans-3-Chloro-2-propene-1-ol. trans-3-Chloro-2-propene-1-ol + NAD+ <=> trans-3-Chloroallyl aldehyde + NADH + H+ (R05233, EC 1.1.1.1). Catalysed by acetaldehyde dehydrogenase / alcohol dehydrogenase: adhE.
- cis-3-Chloroallyl aldehyde <=> cis-3-Chloro-2-propene-1-ol. cis-3-Chloro-2-propene-1-ol + NAD+ <=> cis-3-Chloroallyl aldehyde + NADH + H+ (R05234, EC 1.1.1.1). Catalysed by acetaldehyde dehydrogenase / alcohol dehydrogenase: adhE.
- Chloroacetic acid <=> Glycolate. Chloroacetic acid + H2O <=> Glycolate + Hydrochloric acid (R05287, EC 3.8.1.2). Catalysed by 2-haloacid dehalogenase: BIF_00911, BIF_01958.
- L-Allothreonine <=> Glycine. L-Allothreonine <=> Glycine + Acetaldehyde (R06171, EC 4.1.2.48). Catalysed by threonine aldolase: BIF_01760.
- (R)-Lipoate <=> Lipoyl-AMP. ATP + (R)-Lipoate <=> Diphosphate + Lipoyl-AMP (R07770, EC 6.3.1.20). Catalysed by lipoate---protein ligase: BIF_00118.
- Linamarin <=> Acetone cyanohydrin. Linamarin + H2O <=> Acetone cyanohydrin + beta-D-Glucose (R10040, EC 3.2.1.21). Catalysed by beta-glucosidase: BIF_01607, BIF_01664; beta-glucosidase: BIF_02125.
- (S)-2-Aminobutanoate <=> 2-Oxobutanoate. (S)-2-Aminobutanoate + 2-Oxoglutarate <=> 2-Oxobutanoate + L-Glutamate (R10991, EC 2.6.1.42). Catalysed by branched-chain amino acid aminotransferase: BIF_01826.
- (S)-2-Aminobutanoate <=> gamma-L-Glutamyl-L-2-aminobutyrate. ATP + L-Glutamate + (S)-2-Aminobutanoate <=> ADP + Orthophosphate + gamma-L-Glutamyl-L-2-aminobutyrate (R10993, EC 6.3.2.2). Catalysed by glutamate---cysteine ligase: BIF_01389.
- (R)-Lipoate <=> Enzyme N6-(lipoyl)lysine. ATP + (R)-Lipoate + [Lipoyl-carrier protein]-L-lysine <=> Protein N6-(lipoyl)lysine + AMP + Diphosphate (R11143, EC 6.3.1.20). Catalysed by lipoate---protein ligase: BIF_00118.
- Isomaltose <=> D-Glucose. Isomaltose + H2O <=> alpha-D-Glucose + D-Glucose (R01718, EC 3.2.1.10). Catalysed by oligo-1,6-glucosidase: BIF_01597.
- (R)-Lipoate <=> Lipoylprotein. ATP + (R)-Lipoate + Glycine cleavage system H <=> Lipoylprotein + AMP + Diphosphate (R12433, EC 6.3.1.20). Catalysed by lipoate---protein ligase: BIF_00118.
- Dihydrolipoate <=> Dihydrolipoyl-AMP. ATP + Dihydrolipoate <=> Dihydrolipoyl-AMP + Diphosphate (R12434). Catalysed by lipoate---protein ligase: BIF_00118.
- Daidzin <=> Daidzein. Daidzin + H2O <=> Daidzein + beta-D-Glucose (R13051, EC 3.2.1.21). Catalysed by beta-glucosidase: BIF_01607, BIF_01664; beta-glucosidase: BIF_02125.

Other genes on the map:
- atpB (BIF_01337): F0F1 ATP synthase subunit [K02108]
- BIF_01338: F0F1 ATP synthase subunit [K02109]
- atpE (BIF_01896): ATP synthase F0 subunit [K02110]
- BIF_01340: F0F1 ATP synthase subunit alpha [K02111; EC 7.1.2.2, 7.2.2.1]
- BIF_00327: F0F1 ATP synthase subunit beta [K02112; EC 7.1.2.2, 7.2.2.1]
- BIF_01339: F0F1 ATP synthase subunit delta [K02113]
- BIF_01897: F0F1 ATP synthase subunit epsilon [K02114]
- BIF_00544: F0F1 ATP synthase subunit gamma [K02115]
- BIF_00315: penicillin-binding protein 2 [K03587; EC 3.4.16.4]
- BIF_01570: penicillin-binding protein 2 [K05364]
- BIF_01386: D-alanyl-D-alanine carboxypeptidase [K07259; EC 3.4.16.4, 3.4.21.-]
- BIF_00727: aminotransferase class I/II-fold pyridoxal phosphate-dependent enzyme [K08969; EC 2.6.1.117]
- BIF_02126: AGE family epimerase/isomerase [K18479; EC 5.3.1.31]

Modules complete in this genome:
- Valine/isoleucine biosynthesis, pyruvate => valine / 2-oxobutanoate => isoleucine (M00019)
- Serine biosynthesis, glycerate-3P => serine (M00020)
- Ornithine biosynthesis, glutamate => ornithine (M00028)
- De novo purine biosynthesis, PRPP + glutamine => IMP (M00048)
- De novo pyrimidine biosynthesis, glutamine (+ PRPP) => UMP (M00051)
- beta-Oxidation, acyl-CoA synthesis (M00086)
- Citrate cycle, first carbon oxidation, oxaloacetate => 2-oxoglutarate (M00010)
- Glycolysis, core module involving three-carbon compounds (M00002)
- Pentose phosphate pathway (Pentose phosphate cycle) (M00004)
- PRPP biosynthesis, ribose-5P => PRPP (M00005)
- Pentose phosphate pathway, oxidative phase, glucose-6P => ribulose-5P (M00006)
- Pentose phosphate pathway, non-oxidative phase, fructose-6P => ribose-5P (M00007)
- Proline biosynthesis, glutamate => proline (M00015)
- Lysine biosynthesis, succinyl-DAP pathway, aspartate => lysine (M00016)
- Methionine biosynthesis, aspartate => homoserine => methionine (M00017)
- Threonine biosynthesis, aspartate => homoserine => threonine (M00018)
- UDP-Glc biosynthesis, Glc => UDP-Glc (M00549)
- Galactose degradation, Leloir pathway, galactose => alpha-D-glucose-1P (M00632)
- UDP-Gal biosynthesis, Gal => UDP-Gal (M00554)
- Isoleucine biosynthesis, threonine => 2-oxobutanoate => isoleucine (M00570)
- F-type ATPase, prokaryotes and chloroplasts (M00157)
- Phosphate acetyltransferase-acetate kinase pathway, acetyl-CoA => acetate (M00579)
- Leucine biosynthesis, 2-oxoisovalerate => 2-oxoisocaproate (M00432)
- Fatty acid biosynthesis, elongation (M00083)
- Arginine biosynthesis, ornithine => arginine (M00844)
- Glycogen degradation, glycogen => glucose-6P (M00855)
- dTDP-L-Rha biosynthesis, Glc-1P => dTDP-L-Rha (M00793)
- UDP-GlcNAc biosynthesis, prokaryotes, Fru-6P => UDP-GlcNAc (M00909)
- Pyridoxal phosphate biosynthesis, R5P + glyceraldehyde-3P + glutamine => pyridoxal-P (M00916)
- Thiamine salvage pathway, HMP/HET => TMP (M00899)
- UDP-MurNAc biosynthesis, Fru-6P => UDP-MurNAc (M00995)
- UDP-GlcA/GalA biosynthesis, UDP-Glc => UDP-GlcA => UDP-GalA (M00999)
- UDP-Galf biosynthesis, UDP-Glc => UDP-Galf (M01004)

Related pathways:
- Glycolysis / Gluconeogenesis; Citrate cycle (TCA cycle); Pentose phosphate pathway; Pentose and glucuronate interconversions; Fructose and mannose metabolism; Galactose metabolism; Ascorbate and aldarate metabolism; Fatty acid biosynthesis; Fatty acid degradation; Secondary bile acid biosynthesis; Oxidative phosphorylation; Arginine biosynthesis; Purine metabolism; Pyrimidine metabolism; Alanine, aspartate and glutamate metabolism; Glycine, serine and threonine metabolism; Monobactam biosynthesis; Cysteine and methionine metabolism; Valine, leucine and isoleucine degradation; Valine, leucine and isoleucine biosynthesis; Lysine biosynthesis; Arginine and proline metabolism; Carbapenem biosynthesis; Histidine metabolism; Tyrosine metabolism; Phenylalanine metabolism; Phenylalanine, tyrosine and tryptophan biosynthesis; Novobiocin biosynthesis; Taurine and hypotaurine metabolism; Selenocompound metabolism; Cyanoamino acid metabolism; D-Amino acid metabolism; Glutathione metabolism; Starch and sucrose metabolism; Other glycan degradation; Other types of O-glycan biosynthesis; Mannose type O-glycan biosynthesis; Amino sugar and nucleotide sugar metabolism; Streptomycin biosynthesis; Polyketide sugar unit biosynthesis; Acarbose and validamycin biosynthesis; O-Antigen nucleotide sugar biosynthesis; O-Antigen repeat unit biosynthesis; Exopolysaccharide biosynthesis; Peptidoglycan biosynthesis; Teichoic acid biosynthesis; Glycerolipid metabolism; Inositol phosphate metabolism; Glycerophospholipid metabolism; Sphingolipid metabolism; Pyruvate metabolism; Chloroalkane and chloroalkene degradation; Naphthalene degradation; Glyoxylate and dicarboxylate metabolism; Propanoate metabolism; Butanoate metabolism; C5-Branched dibasic acid metabolism; One carbon pool by folate; Methane metabolism; Carbon fixation by Calvin cycle; Other carbon fixation pathways; Thiamine metabolism; Riboflavin metabolism; Vitamin B6 metabolism; Nicotinate and nicotinamide metabolism; Pantothenate and CoA biosynthesis; Biotin metabolism; Lipoic acid metabolism; Folate biosynthesis; Terpenoid backbone biosynthesis; Nitrogen metabolism; Sulfur metabolism; Degradation of flavonoids; Biosynthesis of various plant secondary metabolites
